One subsystem of AGORA 1.03 Campylobacter upsaliensis JV21, a genome-scale metabolic model of Campylobacter upsaliensis JV21: 4 reactions and 8 genes.

reaction | equation | compartment | EC | gene rule | PMID
D-Fructose 1-Phosphate D-Glyceraldehyde-3-Phosphate-Lyase | D-Fructose 1-phosphate ⇌ Dihydroxyacetone phosphate + D-Glyceraldehyde | cytosol | 4.1.2.13 | 888826.3.peg.1482 | -
GDP-D-Mannose Dehydratase | GDP-alpha-D-mannose(2-) → GDP-4-dehydro-6-deoxy-alpha-D-mannose(2-) + H2O | cytosol | 4.2.1.47 | 888826.3.peg.1038 and 888826.3.peg.1039 | -
GDP-L-Fucose Synthase | GDP-4-dehydro-6-deoxy-alpha-D-mannose(2-) + H+ + NADPH → GDP-L-fucose(2-) + NADP+ | cytosol | 1.1.1.271 | 888826.3.peg.1046 and 888826.3.peg.1048 and 888826.3.peg.1049 | -
Phosphomannomutase | D-Mannose 1-phosphate ⇌ D-Mannose 6-phosphate | cytosol | 5.4.2.8 | 888826.3.peg.1189 or 888826.3.peg.533 | -

Subsystem: Fructose and mannose metabolism